gamma-hexachlorocyclohexane degradation in an organism or community that the file does not name
Subsystem of Prokaryote_Universal (emmamglass/reconstructor), a genome-scale metabolic model of an organism or community that the file does not name. It holds 4 reactions.
The model file names no subsystems; reactions are grouped by the subsystem or pathway that their identifiers have in BiGG, VMH, KEGG or MetaCyc, so a group may be only a fragment of its pathway.

1. LINC-RXN (rxn20042_c), EC 1.1.-.-
   NAD + 2,5-Dichloro-2,5-cyclohexadiene-1,4-diol → NADH + H+ + 2,5-DCHQ  (cytosol)

2. LIND-RXN (rxn20043_c)
   2 GSH + 2,5-DCHQ ⇌ H+ + Cl- + Oxidized glutathione + Chloroquinol  (cytosol)

3. RXN-10077 (rxn20842_c)
   H2O + 5-chlorocarbonyl-4-hydroxy-penta-2,4-dienate ⇌ 2 H+ + Cl- + Maleylacetate  (cytosol)

4. LINE-RXN (rxn20044_c)
   O2 + Chloroquinol → H+ + 5-chlorocarbonyl-4-hydroxy-penta-2,4-dienate  (cytosol)